Ubiquinone and other terpenoid-quinone biosynthesis in Lactobacillus gasseri ATCC 33323
Subsystem of AGORA 1.03 Lactobacillus gasseri ATCC 33323, a genome-scale metabolic model of Lactobacillus gasseri ATCC 33323. It holds 14 reactions and 1 gene.

1. Chorismate pyruvate lyase, EC 4.1.3.40
   chorismate -> 4-hydroxybenzoate + pyruvate  (cytosol)

2. Hydroxybenzoate octaprenyltransferase, EC 2.5.1.39
   4-hydroxybenzoate + all-trans-Octaprenyl diphosphate -> 3-Octaprenyl-4-hydroxybenzoate + Diphosphate  (cytosol)

3. Octaprenyl-hydroxybenzoate decarboxylase, EC 4.1.1.98
   3-Octaprenyl-4-hydroxybenzoate + H+ -> 2-Octaprenylphenol + CO2  (cytosol)

4. 2-Octaprenylphenol hydroxylase (anaerobic)
   2-Octaprenylphenol + 2 ATP + 3 H2O + NAD+ -> 2-Octaprenyl-6-hydroxyphenol + 2 ADP + 3 H+ + NADH + 2 phosphate  (cytosol)

5. 2-octaprenyl-6-hydroxyphenol methylase, EC 2.1.1.222
   2-Octaprenyl-6-hydroxyphenol + S-Adenosyl-L-methionine -> 2-Octaprenyl-6-methoxyphenol + S-Adenosyl-L-homocysteine + H+  (cytosol)

6. 2-octaprenyl-6-methoxyphenol hydroxylase (anaerobic)
   2-Octaprenyl-6-methoxyphenol + 2 ATP + 3 H2O + NAD+ -> 2-Octaprenyl-6-methoxy-1,4-benzoquinol + 2 ADP + 3 H+ + NADH + 2 phosphate  (cytosol)

7. 2-Octaprenyl-6-methoxy-benzoquinol methylase, EC 2.1.1.201
   2-Octaprenyl-6-methoxy-1,4-benzoquinol + S-Adenosyl-L-methionine -> 2-Octaprenyl-3-methyl-6-methoxy- 1,4-benzoquinol + S-Adenosyl-L-homocysteine + H+  (cytosol)

8. 2-Octaprenyl-3-methyl-6-methoxy-1,4-benzoquinol hydroxylase (anaerobic)
   2-Octaprenyl-3-methyl-6-methoxy- 1,4-benzoquinol + 2 ATP + 3 H2O + NAD+ -> 2-Octaprenyl-3-methyl-5-hydroxy-6-methoxy-1,4-benzoquinol + 2 ADP + 3 H+ + NADH + 2 phosphate  (cytosol)

9. 3-Dimethylubiquinonol 3-methyltransferase, EC 2.1.1.64
   2-Octaprenyl-3-methyl-5-hydroxy-6-methoxy-1,4-benzoquinol + S-Adenosyl-L-methionine -> S-Adenosyl-L-homocysteine + H+ + Ubiquinol-8  (cytosol)

10. S-adenosylmethione:2-demthylmenaquinone methyltransferase (menaquinone 7), reversed
   S-Adenosyl-L-homocysteine + H+ + Menaquinone 7 -> 2-Demethylmenaquinone 7 + S-Adenosyl-L-methionine  (cytosol)

11. 1,4-dihydroxy-2-naphthoate polyprenyltransferase
   2-Demethylmenaquinone 7 + CO2 + NADH + Diphosphate -> 1,4-Dihydroxy-2-naphthoate + all-trans-Heptaprenyl diphosphate + NAD+  (cytosol)

12. 1,4-dihydroxy-2-naphthoate octaprenyltransferase, EC 2.5.1.74
   1,4-Dihydroxy-2-naphthoate + H+ + all-trans-Octaprenyl diphosphate -> 2-Demethylmenaquinol 8 + CO2 + Diphosphate  (cytosol)

13. S-adenosylmethione:2-demthylmenaquinone methyltransferase (menaquinone 8)
   2-Demethylmenaquinone 8 + S-Adenosyl-L-methionine <-> S-Adenosyl-L-homocysteine + H+ + Menaquinone 8  (cytosol)
   Genes: 324831.17.peg.50

14. 2-heptaprenyl-1,4-naphthoquinone methyltransferase (EC 2.1.1.163)
   S-Adenosyl-L-methionine + Demethylphylloquinone <-> S-Adenosyl-L-homocysteine + H+ + phylloquinone  (cytosol)
   Genes: 324831.17.peg.50 or 324831.17.peg.50